DNA replication - Enterobacter sp. Crenshaw
KEGG pathway entc03030
Organism: Enterobacter sp. Crenshaw (Prokaryotes > Bacteria > Enterobacteria > Enterobacter)
Genes are placed on KEGG's reference pathway by orthology. The organism may not use every step.
Only part of this genome's gene assignments is listed here.
Class: Genetic Information Processing > Replication and repair

A complex network of interacting proteins and enzymes is required for DNA replication. Generally, DNA replication follows a multistep enzymatic pathway. At the DNA replication fork, a DNA helicase (DnaB or MCM complex) precedes the DNA synthetic machinery and unwinds the duplex parental DNA in cooperation with the SSB or RPA. On the leading strand, replication occurs continuously in a 5 to 3 direction, whereas on the lagging strand, DNA replication occurs discontinuously by synthesis and joining of short Okazaki fragments. In prokaryotes, the leading strand replication apparatus consists of a DNA polymerase (pol III core), a sliding clamp (beta), and a clamp loader (gamma delta complex). The DNA primase (DnaG) is needed to form RNA primers. Normally, during replication of the lagging-strand DNA template, an RNA primer is removed either by an RNase H or by the 5 to 3 exonuclease activity of DNA pol I, and the DNA ligase joins the Okazaki fragments. In eukaryotes, three DNA polymerases (alpha, delta, and epsilon) have been identified. DNA primase forms a permanent complex with DNA polymerase alpha. PCNA and RFC function as a clamp and a clamp loader. FEN 1 and RNase H1 remove the RNA from the Okazaki fragments and DNA ligase I joins the DNA.

## Genes
* ligB (NWV12_00440): DNA ligase (NAD+) [K01972; EC 6.5.1.2]
* ligA (NWV12_15935): DNA ligase (NAD+) [K01972; EC 6.5.1.2]
* dnaB (NWV12_01450): replicative DNA helicase [K02314; EC 5.6.2.3]
* polA (NWV12_21805): DNA polymerase I [K02335; EC 2.7.7.7]
* dnaE (NWV12_03845): DNA polymerase III subunit alpha [K02337; EC 2.7.7.7]
* dnaN (NWV12_00010): DNA polymerase III subunit beta [K02338; EC 2.7.7.7]
* holB (NWV12_08130): DNA polymerase III subunit delta' [K02341; EC 2.7.7.7]
* dnaQ (NWV12_04005): DNA polymerase III subunit epsilon [K02342; EC 2.7.7.7]
* dnaX (NWV12_04945): DNA polymerase III subunit gamma/tau [K02343; EC 2.7.7.7]
* ssb1 (NWV12_01525): single-strand DNA-binding protein [K03111]
* rnhA (NWV12_04000): ribonuclease HI [K03469; EC 3.1.26.4]
* rnhB (NWV12_03840): ribonuclease HII [K03470; EC 3.1.26.4]
